Triacylglycerol Degradation TG(18:3(6Z,9Z,12Z)/20:1(11Z)/18:3(6Z,9Z,12Z)) (SMP0013289, PW014153)

Organism: Arabidopsis thaliana
Category: Metabolic

Steps
1. Water + TG(18:3(6Z,9Z,12Z)/20:1(11Z)/18:3(6Z,9Z,12Z)) => DG(18:3(6Z,9Z,12Z)/20:1(11Z)/0:0) + Gamma-Linolenic acid + Hydrogen Ion; catalysed by triacylglycerol lipase (SDP1); EC 3.1.1.3
2. DG(18:3(6Z,9Z,12Z)/20:1(11Z)/0:0) + Water => Gamma-Linolenic acid + Hydrogen Ion + MG(0:0/20:1(11Z)/0:0); catalysed by diglyceride lipase (?); EC 3.1.1.34/3.1.1.79
3. MG(0:0/20:1(11Z)/0:0) => MG(20:1(11Z)/0:0/0:0); spontaneous
4. Water + MG(20:1(11Z)/0:0/0:0) => Glycerol + Hydrogen Ion + 11Z-Eicosenoic acid; catalysed by acylhydrolase (DSEL); EC 3.1.1.23
5. Glycerol + Adenosine triphosphate <=> Adenosine diphosphate + Hydrogen Ion + Glycerol 3-phosphate; catalysed by glycerol kinase (NHO1); EC 2.7.1.30
6. Transport: Glycerol 3-phosphate [Cytosol] => Glycerol 3-phosphate [Mitochondrial Inner Membrane]; transporter: glycerol 3-phosphate transporter (?)
7. Glycerol 3-phosphate + an electron-transfer quinone => Glycerone phosphate + electron-transfer quinol; catalysed by glycerol-3-phosphate dehydrogenase (SDP6); EC 1.1.5.3

Linked pathways
diacylglycerol and triacylglycerol biosynthesis via TG(18:3(6Z,9Z,12Z)/20:1(11Z)/18:3(6Z,9Z,12Z))

Proteins
glycerol kinase (NHO1, Q9M8L4); acylhydrolase (DSEL, O49523); glycerol 3-phosphate transporter (?, Z0Z000); glycerol-3-phosphate dehydrogenase (SDP6, Q9SS48); diglyceride lipase (?, Z0Z000); triacylglycerol lipase (SDP1, Q9LZA6)

Metabolites
11Z-Eicosenoic acid; Adenosine diphosphate; Adenosine triphosphate; DG(18:3(6Z,9Z,12Z)/20:1(11Z)/0:0); Gamma-Linolenic acid; Glycerol; Glycerol 3-phosphate; Glycerone phosphate; Hydrogen Ion; MG(0:0/20:1(11Z)/0:0); MG(20:1(11Z)/0:0/0:0); TG(18:3(6Z,9Z,12Z)/20:1(11Z)/18:3(6Z,9Z,12Z)); Water; an electron-transfer quinone; electron-transfer quinol

Description
In higher plants, the primary seed storage reserve is triacylglycerol rather than carbohydrates. Thus, triacylglycerol degradation is an important pathway from which plants obtain energy for growth. First, triacylglycerol lipase, an enzyme localized to the oil body (storage vacuole) membrane, catalyzes the conversion of a triglyceride into a 1,2-diglyceride. Second, the predicted enzyme diglyceride lipase (coloured orange in the image) is theorized to catalyze the conversion of a 1,2-diglyceride iinto a 2-acylglycerol. Third, a 2-acylglycerol is spontaneously converted into a 1-monoglyceride. Fourth, acylhydrolase catalyzes the conversion of a 1-monoglyceride into glycerol. Fifth, glycerol kinase catalyzes the conversion of glycerol into glycerol 3-phosphate. Sixth, glycerol-3-phosphate dehydrogenase (coloured dark green in the image), localized to the mitochondrial inner membrane, catalyzes the conversion of glycerol 3-phosphate into glycerone phosphate.

References
PMID 22303259, PMID 21477884, PMID 14756771, PMID 12586344